Transport of unknown mechanism in an organism or community that the file does not name
Subsystem of SRR9206208.asm1 (Gibbons-Lab/2021_microbiome_course_data), a genome-scale metabolic model of an organism or community that the file does not name. It holds 6 reactions and 1 gene.
The model file names no subsystems; reactions are grouped by the subsystem or pathway that their identifiers have in BiGG, VMH, KEGG or MetaCyc, so a group may be only a fragment of its pathway.

reaction | equation | compartment | EC | gene rule | PMID
Acetamide transport, extracellular | Acetamide [extracellular space] -> Acetamide [cytosol] | several | - | - | -
Release of biotin across the basolatral membrane | Biotin [cytosol] <-> Biotin [extracellular space] | several | - | - | -
DH23t | 2,3-Dihydroxybenzoate [cytosol] + H+ [cytosol] -> 2,3-dihydroxybenzoate [extracellular space] | several | - | - | -
HAMt | Hydroxylamine [extracellular space] -> Hydroxylamine [cytosol] | several | - | - | -
IBTOLt | Isobutanol [cytosol] -> Isobutanol [extracellular space] | several | - | - | -
Inorganic phosphate exchange, diffusion | Phosphate [cytosol] -> Phosphate [extracellular space] | several | - | k141_51_238 | -